Mada106 (Talon-Jost/SynCom), a genome-scale metabolic model of an organism or community that the file does not name: subsystems with one or two reactions (part 2 of 5)

D-glucuronate degradation II
- H2O + NADP + 2,5-Dioxopentanoate ⇌ 2 H+ + 2-Oxoglutarate + NADPH in the cytosol. 2,5-dioxopentanoate:NADP+ 5-oxidoreductase (EC 1.2.1.26), encoded by gnl_DSMZ_unitig_0_quiver_consensus_1021411_1022826 or gnl_DSMZ_unitig_0_quiver_consensus_1032980_1034398 or gnl_DSMZ_unitig_0_quiver_consensus_1567961_1566486 or gnl_DSMZ_unitig_0_quiver_consensus_2459018_2457528 or gnl_DSMZ_unitig_0_quiver_consensus_2879809_2881311 or gnl_DSMZ_unitig_0_quiver_consensus_3071914_3070475 or gnl_DSMZ_unitig_0_quiver_consensus_3193510_3192083.

D-xylose degradation III
- H2O + NADP + 2,5-Dioxopentanoate ⇌ 2 H+ + 2-Oxoglutarate + NADPH in the cytosol. 2,5-dioxopentanoate:NADP+ 5-oxidoreductase (EC 1.2.1.26), encoded by gnl_DSMZ_unitig_0_quiver_consensus_1021411_1022826 or gnl_DSMZ_unitig_0_quiver_consensus_1032980_1034398 or gnl_DSMZ_unitig_0_quiver_consensus_1567961_1566486 or gnl_DSMZ_unitig_0_quiver_consensus_2459018_2457528 or gnl_DSMZ_unitig_0_quiver_consensus_2879809_2881311 or gnl_DSMZ_unitig_0_quiver_consensus_3071914_3070475 or gnl_DSMZ_unitig_0_quiver_consensus_3193510_3192083.

L-lyxonate degradation
- H2O + NADP + 2,5-Dioxopentanoate ⇌ 2 H+ + 2-Oxoglutarate + NADPH in the cytosol. 2,5-dioxopentanoate:NADP+ 5-oxidoreductase (EC 1.2.1.26), encoded by gnl_DSMZ_unitig_0_quiver_consensus_1021411_1022826 or gnl_DSMZ_unitig_0_quiver_consensus_1032980_1034398 or gnl_DSMZ_unitig_0_quiver_consensus_1567961_1566486 or gnl_DSMZ_unitig_0_quiver_consensus_2459018_2457528 or gnl_DSMZ_unitig_0_quiver_consensus_2879809_2881311 or gnl_DSMZ_unitig_0_quiver_consensus_3071914_3070475 or gnl_DSMZ_unitig_0_quiver_consensus_3193510_3192083.

D-xylose degradation V
- H2O + NADP + 2,5-Dioxopentanoate ⇌ 2 H+ + 2-Oxoglutarate + NADPH in the cytosol. 2,5-dioxopentanoate:NADP+ 5-oxidoreductase (EC 1.2.1.26), encoded by gnl_DSMZ_unitig_0_quiver_consensus_1021411_1022826 or gnl_DSMZ_unitig_0_quiver_consensus_1032980_1034398 or gnl_DSMZ_unitig_0_quiver_consensus_1567961_1566486 or gnl_DSMZ_unitig_0_quiver_consensus_2459018_2457528 or gnl_DSMZ_unitig_0_quiver_consensus_2879809_2881311 or gnl_DSMZ_unitig_0_quiver_consensus_3071914_3070475 or gnl_DSMZ_unitig_0_quiver_consensus_3193510_3192083.

oxalate degradation IV
- 2 H+ + O2 + Oxalate → 2 CO2 + H2O2 in the cytosol. oxalate:oxygen oxidoreductase (EC 1.2.3.4), encoded by gnl_DSMZ_unitig_0_quiver_consensus_838401_839828.

UDP-alpha-D-glucuronate biosynthesis (from UDP-glucose)
- H2O + 2 NAD + UDP-glucose ⇌ 3 H+ + 2 NADH + UDPglucuronate in the cytosol. UDP-glucose:NAD+ 6-oxidoreductase (EC 1.1.1.22), encoded by gnl_DSMZ_unitig_0_quiver_consensus_2305429_2304269.

teichuronic acid biosynthesis (B. subtilis 168)
- H2O + 2 NAD + UDP-glucose ⇌ 3 H+ + 2 NADH + UDPglucuronate in the cytosol. UDP-glucose:NAD+ 6-oxidoreductase (EC 1.1.1.22), encoded by gnl_DSMZ_unitig_0_quiver_consensus_2305429_2304269.
- UDP-N-acetylglucosamine ⇌ UDP-N-acetyl-D-galactosamine in the cytosol. UDP-N-acetyl-D-glucosamine 4-epimerase (EC 5.1.3.7), encoded by gnl_DSMZ_unitig_0_quiver_consensus_760249_759236.

UDP-beta-L-rhamnose biosynthesis
- UDP-glucose → H2O + UDP-4-oxo-6-deoxy-D-glucose in the cytosol. UDP-glucose 4,6-hydro-lyase (UDP-4-dehydro-6-deoxy-D-glucose-forming) (EC 4.2.1.76), encoded by gnl_DSMZ_unitig_0_quiver_consensus_786300_785329.

glycine biosynthesis III
- Glyoxalate + L-Alanine → Pyruvate + Glycine in the cytosol. L-Alanine:glyoxylate aminotransferase (EC 2.6.1.44), encoded by gnl_DSMZ_unitig_0_quiver_consensus_3014638_3013385.

L-alanine degradation I
- L-Alanine ⇌ D-Alanine in the cytosol. alanine racemase (EC 5.1.1.10, 5.1.1.1), encoded by gnl_DSMZ_unitig_0_quiver_consensus_2471289_2470603 or gnl_DSMZ_unitig_0_quiver_consensus_2486657_2485617.

ansatrienin biosynthesis
- L-Alanine ⇌ D-Alanine in the cytosol. alanine racemase (EC 5.1.1.10, 5.1.1.1), encoded by gnl_DSMZ_unitig_0_quiver_consensus_2471289_2470603 or gnl_DSMZ_unitig_0_quiver_consensus_2486657_2485617.

PWY-8072
- L-Alanine ⇌ D-Alanine in the cytosol. alanine racemase (EC 5.1.1.10, 5.1.1.1), encoded by gnl_DSMZ_unitig_0_quiver_consensus_2471289_2470603 or gnl_DSMZ_unitig_0_quiver_consensus_2486657_2485617.

UDP-N-acetyl-D-galactosamine biosynthesis I
- UDP-N-acetylglucosamine ⇌ UDP-N-acetyl-D-galactosamine in the cytosol. UDP-N-acetyl-D-glucosamine 4-epimerase (EC 5.1.3.7), encoded by gnl_DSMZ_unitig_0_quiver_consensus_760249_759236.

UDP-2,3-diacetamido-2,3-dideoxy-alpha-D-mannuronate biosynthesis
- H2O + 2 NAD + UDP-N-acetylglucosamine ⇌ 3 H+ + 2 NADH + UDP-N-acetyl-D-glucosaminouronate in the cytosol. UDP-N-acetyl-D-glucosamine:NAD+ 6-oxidoreductase (EC 1.1.1.136), encoded by gnl_DSMZ_unitig_0_quiver_consensus_234748_233594.

UDP-N-acetyl-alpha-D-galactosaminuronate biosynthesis
- H2O + 2 NAD + UDP-N-acetylglucosamine ⇌ 3 H+ + 2 NADH + UDP-N-acetyl-D-glucosaminouronate in the cytosol. UDP-N-acetyl-D-glucosamine:NAD+ 6-oxidoreductase (EC 1.1.1.136), encoded by gnl_DSMZ_unitig_0_quiver_consensus_234748_233594.

6-hydroxymethyl-dihydropterin diphosphate biosynthesis III (Chlamydia)
- 3 H2O + GTP → PPi + 3 H+ + Formate + 2,5-Diamino-6-(5'-phosphoribosylamino)-4-pyrimidineone in the cytosol. GTP 7,8-8,9-dihydrolase (diphosphate-forming) (EC 3.5.4.25), encoded by gnl_DSMZ_unitig_0_quiver_consensus_2425293_2424118.
- Dihydroneopterin → Glycolaldehyde + 6-hydroxymethyl dihydropterin in the cytosol. 2-amino-4-hydroxy-6-(D-erythro-1,2,3-trihydroxypropyl)-7,8-dihydropteridine glycolaldehyde-lyase (EC 4.1.2.25), no gene assigned.

L-lysine degradation V
- L-Lysine ⇌ D-Lysine in the cytosol. lysine racemase (EC 5.1.1.10, 5.1.1.5), encoded by gnl_DSMZ_unitig_0_quiver_consensus_2471289_2470603.
- 2-Oxoglutarate + L-2-Aminoadipate ⇌ L-Glutamate + 2-Oxoadipate in the cytosol. L-2-Aminoadipate:2-oxoglutarate aminotransferase (EC 2.6.1.39), encoded by gnl_DSMZ_unitig_0_quiver_consensus_3072080_3073282.

aminopropylcadaverine biosynthesis
- H+ + L-Lysine → CO2 + Cadaverine in the cytosol. L-lysine carboxy-lyase (cadaverine-forming) (EC 4.1.1.18), encoded by gnl_DSMZ_unitig_0_quiver_consensus_116189_114885.

PWY0-1601
- H+ + L-Lysine → CO2 + Cadaverine in the cytosol. L-lysine carboxy-lyase (cadaverine-forming) (EC 4.1.1.18), encoded by gnl_DSMZ_unitig_0_quiver_consensus_116189_114885.

lupanine biosynthesis
- H+ + L-Lysine → CO2 + Cadaverine in the cytosol. L-lysine carboxy-lyase (cadaverine-forming) (EC 4.1.1.18), encoded by gnl_DSMZ_unitig_0_quiver_consensus_116189_114885.

desferrioxamine E biosynthesis
- H+ + L-Lysine → CO2 + Cadaverine in the cytosol. L-lysine carboxy-lyase (cadaverine-forming) (EC 4.1.1.18), encoded by gnl_DSMZ_unitig_0_quiver_consensus_116189_114885.

desferrioxamine B biosynthesis
- H+ + L-Lysine → CO2 + Cadaverine in the cytosol. L-lysine carboxy-lyase (cadaverine-forming) (EC 4.1.1.18), encoded by gnl_DSMZ_unitig_0_quiver_consensus_116189_114885.

bisucaberin biosynthesis
- H+ + L-Lysine → CO2 + Cadaverine in the cytosol. L-lysine carboxy-lyase (cadaverine-forming) (EC 4.1.1.18), encoded by gnl_DSMZ_unitig_0_quiver_consensus_116189_114885.

3-dehydroquinate biosynthesis II (archaea)
- ATP + L-Aspartate ⇌ ADP + 4-Phospho-L-aspartate in the cytosol. ATP:L-aspartate 4-phosphotransferase (EC 2.7.2.4), encoded by gnl_DSMZ_unitig_0_quiver_consensus_2725569_2724358.
- Phosphate + NADP + L-Aspartate4-semialdehyde ⇌ H+ + NADPH + 4-Phospho-L-aspartate in the cytosol. L-Aspartate-4-semialdehyde:NADP+ oxidoreductase (phosphorylating) (EC 1.2.1.11), encoded by gnl_DSMZ_unitig_0_quiver_consensus_1946527_1945466.

spermidine biosynthesis II
- ATP + L-Aspartate ⇌ ADP + 4-Phospho-L-aspartate in the cytosol. ATP:L-aspartate 4-phosphotransferase (EC 2.7.2.4), encoded by gnl_DSMZ_unitig_0_quiver_consensus_2725569_2724358.
- Phosphate + NADP + L-Aspartate4-semialdehyde ⇌ H+ + NADPH + 4-Phospho-L-aspartate in the cytosol. L-Aspartate-4-semialdehyde:NADP+ oxidoreductase (phosphorylating) (EC 1.2.1.11), encoded by gnl_DSMZ_unitig_0_quiver_consensus_1946527_1945466.

grixazone biosynthesis
- ATP + L-Aspartate ⇌ ADP + 4-Phospho-L-aspartate in the cytosol. ATP:L-aspartate 4-phosphotransferase (EC 2.7.2.4), encoded by gnl_DSMZ_unitig_0_quiver_consensus_2725569_2724358.
- Phosphate + NADP + L-Aspartate4-semialdehyde ⇌ H+ + NADPH + 4-Phospho-L-aspartate in the cytosol. L-Aspartate-4-semialdehyde:NADP+ oxidoreductase (phosphorylating) (EC 1.2.1.11), encoded by gnl_DSMZ_unitig_0_quiver_consensus_1946527_1945466.

L-methionine biosynthesis IV
- ATP + L-Aspartate ⇌ ADP + 4-Phospho-L-aspartate in the cytosol. ATP:L-aspartate 4-phosphotransferase (EC 2.7.2.4), encoded by gnl_DSMZ_unitig_0_quiver_consensus_2725569_2724358.
- Phosphate + NADP + L-Aspartate4-semialdehyde ⇌ H+ + NADPH + 4-Phospho-L-aspartate in the cytosol. L-Aspartate-4-semialdehyde:NADP+ oxidoreductase (phosphorylating) (EC 1.2.1.11), encoded by gnl_DSMZ_unitig_0_quiver_consensus_1946527_1945466.

cremeomycin biosynthesis
- ATP + L-Aspartate ⇌ ADP + 4-Phospho-L-aspartate in the cytosol. ATP:L-aspartate 4-phosphotransferase (EC 2.7.2.4), encoded by gnl_DSMZ_unitig_0_quiver_consensus_2725569_2724358.
- Phosphate + NADP + L-Aspartate4-semialdehyde ⇌ H+ + NADPH + 4-Phospho-L-aspartate in the cytosol. L-Aspartate-4-semialdehyde:NADP+ oxidoreductase (phosphorylating) (EC 1.2.1.11), encoded by gnl_DSMZ_unitig_0_quiver_consensus_1946527_1945466.

PWY-6559-2
- ATP + L-Aspartate ⇌ ADP + 4-Phospho-L-aspartate in the cytosol. ATP:L-aspartate 4-phosphotransferase (EC 2.7.2.4), encoded by gnl_DSMZ_unitig_0_quiver_consensus_2725569_2724358.
- Phosphate + NADP + L-Aspartate4-semialdehyde ⇌ H+ + NADPH + 4-Phospho-L-aspartate in the cytosol. L-Aspartate-4-semialdehyde:NADP+ oxidoreductase (phosphorylating) (EC 1.2.1.11), encoded by gnl_DSMZ_unitig_0_quiver_consensus_1946527_1945466.

L-asparagine biosynthesis I
- NH3 + ATP + L-Aspartate → PPi + 2 H+ + AMP + L-Asparagine in the cytosol. L-Aspartate:ammonia ligase (AMP-forming) (EC 6.3.5.4), encoded by gnl_DSMZ_unitig_0_quiver_consensus_2397074_2398876.
- H2O + ATP + L-Glutamine + L-Aspartate → PPi + 2 H+ + L-Glutamate + AMP + L-Asparagine in the cytosol. L-aspartate:L-glutamine amido-ligase (AMP-forming) (EC 6.3.5.4), encoded by gnl_DSMZ_unitig_0_quiver_consensus_2397074_2398876.

L-asparagine biosynthesis II
- NH3 + ATP + L-Aspartate → PPi + 2 H+ + AMP + L-Asparagine in the cytosol. L-Aspartate:ammonia ligase (AMP-forming) (EC 6.3.5.4), encoded by gnl_DSMZ_unitig_0_quiver_consensus_2397074_2398876.

PWY-8419
- L-Aspartate → NH3 + Fumarate in the cytosol. L-Aspartate ammonia-lyase (EC 4.3.1.1), encoded by gnl_DSMZ_unitig_0_quiver_consensus_3036938_3035538.

4-hydroxy-2-nonenal detoxification
- H2O + GSH → L-Glutamate + Cys-Gly in the cytosol. glutathione gamma-glutamylaminopeptidase (EC 3.4.19.13), encoded by gnl_DSMZ_unitig_0_quiver_consensus_2013021_2011477.

glutathione degradation (DUG pathway-yeast)
- H2O + GSH → L-Glutamate + Cys-Gly in the cytosol. glutathione gamma-glutamylaminopeptidase (EC 3.4.19.13), encoded by gnl_DSMZ_unitig_0_quiver_consensus_2013021_2011477.
- H2O + Cys-Gly → Glycine + L-Cysteine in the cytosol. L-cysteinylglycine dipeptidase (EC 3.4.11.1, 3.4.1.1), encoded by gnl_DSMZ_unitig_0_quiver_consensus_1315690_1314266 or gnl_DSMZ_unitig_0_quiver_consensus_470873_469611.

S-(6-hydroxy-4-methylhexan-4-yl)-L-cysteinylglycine biosynthesis
- H2O + GSH → L-Glutamate + Cys-Gly in the cytosol. glutathione gamma-glutamylaminopeptidase (EC 3.4.19.13), encoded by gnl_DSMZ_unitig_0_quiver_consensus_2013021_2011477.

indole glucosinolate activation (intact plant cell)
- H2O + GSH → L-Glutamate + Cys-Gly in the cytosol. glutathione gamma-glutamylaminopeptidase (EC 3.4.19.13), encoded by gnl_DSMZ_unitig_0_quiver_consensus_2013021_2011477.

CMP phosphorylation
- H+ + ATP + CMP → ADP + CDP in the cytosol. ATP:CMP phosphotransferase (EC 2.7.4.22, 2.7.4.14, 2.7.4.5), encoded by gnl_DSMZ_unitig_0_quiver_consensus_1011055_1011774.
- H+ + ATP + dCMP ⇌ ADP + dCDP in the cytosol. ATP:dCMP phosphotransferase (EC 2.7.4.22, 2.7.4.14, 2.7.4.5), encoded by gnl_DSMZ_unitig_0_quiver_consensus_1011055_1011774.

dissimilatory sulfate reduction I (to hydrogen sufide))
- ATP + Sulfate ⇌ PPi + APS in the cytosol. ATP:sulfate adenylyltransferase (EC 2.7.7.4), encoded by gnl_DSMZ_unitig_0_quiver_consensus_772182_770944 and gnl_DSMZ_unitig_0_quiver_consensus_773288_772383.
- ATP + Selenate → PPi + H+ + Adenylylselenate in the cytosol. ATP:selenate adenylyltransferase (EC 2.7.7.4), encoded by gnl_DSMZ_unitig_0_quiver_consensus_772182_770944 and gnl_DSMZ_unitig_0_quiver_consensus_773288_772383.

sulfite oxidation III
- ATP + Sulfate ⇌ PPi + APS in the cytosol. ATP:sulfate adenylyltransferase (EC 2.7.7.4), encoded by gnl_DSMZ_unitig_0_quiver_consensus_772182_770944 and gnl_DSMZ_unitig_0_quiver_consensus_773288_772383.
- ATP + Selenate → PPi + H+ + Adenylylselenate in the cytosol. ATP:selenate adenylyltransferase (EC 2.7.7.4), encoded by gnl_DSMZ_unitig_0_quiver_consensus_772182_770944 and gnl_DSMZ_unitig_0_quiver_consensus_773288_772383.

5,6-dimethylbenzimidazole biosynthesis I (aerobic)
- ATP + Riboflavin → H+ + ADP + FMN in the cytosol. ATP:riboflavin 5'-phosphotransferase (EC 2.7.1.26), encoded by gnl_DSMZ_unitig_0_quiver_consensus_1090589_1091527.

roseoflavin biosynthesis
- ATP + Riboflavin → H+ + ADP + FMN in the cytosol. ATP:riboflavin 5'-phosphotransferase (EC 2.7.1.26), encoded by gnl_DSMZ_unitig_0_quiver_consensus_1090589_1091527.

vancomycin resistance II
- L-Serine ⇌ D-Serine in the cytosol. serine racemase (EC 5.1.1.10, 5.1.1.18), encoded by gnl_DSMZ_unitig_0_quiver_consensus_2471289_2470603.
- H2O + Ala-Ala → 2 D-Alanine in the cytosol. D-Ala-D-Ala dipeptidase (EC 3.4.13.22), no gene assigned.

PWY-8140
- L-Serine ⇌ D-Serine in the cytosol. serine racemase (EC 5.1.1.10, 5.1.1.18), encoded by gnl_DSMZ_unitig_0_quiver_consensus_2471289_2470603.

betanidin degradation
- H2O2 + Methanol → 2 H2O + Formaldehyde in the cytosol. methanol:hydrogen-peroxide oxidoreductase (EC 1.11.1.6, 1.11.1.21), encoded by gnl_DSMZ_unitig_0_quiver_consensus_1850471_1851892.

matairesinol biosynthesis
- H2O2 + Methanol → 2 H2O + Formaldehyde in the cytosol. methanol:hydrogen-peroxide oxidoreductase (EC 1.11.1.6, 1.11.1.21), encoded by gnl_DSMZ_unitig_0_quiver_consensus_1850471_1851892.
- 2 H2O + 4 Semidione → O2 + 4 Benzenediol in the cytosol. Benzenediol:oxygen oxidoreductase (EC 1.10.3.2), encoded by gnl_DSMZ_unitig_0_quiver_consensus_3182899_3184149.

sesamin biosynthesis
- H2O2 + Methanol → 2 H2O + Formaldehyde in the cytosol. methanol:hydrogen-peroxide oxidoreductase (EC 1.11.1.6, 1.11.1.21), encoded by gnl_DSMZ_unitig_0_quiver_consensus_1850471_1851892.
- 2 H2O + 4 Semidione → O2 + 4 Benzenediol in the cytosol. Benzenediol:oxygen oxidoreductase (EC 1.10.3.2), encoded by gnl_DSMZ_unitig_0_quiver_consensus_3182899_3184149.

justicidin B biosynthesis
- H2O2 + Methanol → 2 H2O + Formaldehyde in the cytosol. methanol:hydrogen-peroxide oxidoreductase (EC 1.11.1.6, 1.11.1.21), encoded by gnl_DSMZ_unitig_0_quiver_consensus_1850471_1851892.
- 2 H2O + 4 Semidione → O2 + 4 Benzenediol in the cytosol. Benzenediol:oxygen oxidoreductase (EC 1.10.3.2), encoded by gnl_DSMZ_unitig_0_quiver_consensus_3182899_3184149.

baicalein degradation (hydrogen peroxide detoxification)
- H2O2 + Methanol → 2 H2O + Formaldehyde in the cytosol. methanol:hydrogen-peroxide oxidoreductase (EC 1.11.1.6, 1.11.1.21), encoded by gnl_DSMZ_unitig_0_quiver_consensus_1850471_1851892.

luteolin triglucuronide degradation
- H2O2 + Methanol → 2 H2O + Formaldehyde in the cytosol. methanol:hydrogen-peroxide oxidoreductase (EC 1.11.1.6, 1.11.1.21), encoded by gnl_DSMZ_unitig_0_quiver_consensus_1850471_1851892.

xanthommatin biosynthesis
- H2O2 + Methanol → 2 H2O + Formaldehyde in the cytosol. methanol:hydrogen-peroxide oxidoreductase (EC 1.11.1.6, 1.11.1.21), encoded by gnl_DSMZ_unitig_0_quiver_consensus_1850471_1851892.

formaldehyde oxidation IV (thiol-independent)
- H2O + NAD + Formaldehyde → 2 H+ + NADH + Formate in the cytosol. Formaldehyde:NAD+ oxidoreductase (EC 1.2.1.46), encoded by gnl_DSMZ_unitig_0_quiver_consensus_1021369_1022838 or gnl_DSMZ_unitig_0_quiver_consensus_1032995_1034419 or gnl_DSMZ_unitig_0_quiver_consensus_1567961_1566486 or gnl_DSMZ_unitig_0_quiver_consensus_2879791_2881311 or gnl_DSMZ_unitig_0_quiver_consensus_3071878_3070460.

L-ascorbate biosynthesis VII (plants, D-galacturonate pathway)
- 2 Cytochrome c3+ + L-Galactono-1,4-lactone → 3 H+ + 2 Cytochrome c2+ + L-Ascorbate in the cytosol. L-Galactono-1,4-lactone:ferricytochrome-c oxidoreductase (EC 1.3.2.3), encoded by gnl_DSMZ_unitig_0_quiver_consensus_464023_465306.
- 2 Cytochrome c3+ + L-Ascorbate → 2 H+ + 2 Cytochrome c2+ + Dehydroascorbate in the cytosol. rxn07494 (EC 1.3.2.3), encoded by gnl_DSMZ_unitig_0_quiver_consensus_464023_465306.

L-ascorbate biosynthesis I (L-galactose pathway)
- 2 Cytochrome c3+ + L-Galactono-1,4-lactone → 3 H+ + 2 Cytochrome c2+ + L-Ascorbate in the cytosol. L-Galactono-1,4-lactone:ferricytochrome-c oxidoreductase (EC 1.3.2.3), encoded by gnl_DSMZ_unitig_0_quiver_consensus_464023_465306.
- 2 Cytochrome c3+ + L-Ascorbate → 2 H+ + 2 Cytochrome c2+ + Dehydroascorbate in the cytosol. rxn07494 (EC 1.3.2.3), encoded by gnl_DSMZ_unitig_0_quiver_consensus_464023_465306.

L-ascorbate degradation III
- 2 H+ + 2 Ascorbate radical → L-Ascorbate + Dehydroascorbate in the cytosol. rxn02280 (EC 1.11.1.11), no gene assigned.
- H2O2 + L-Ascorbate → 2 H2O + Dehydroascorbate in the cytosol. L-Ascorbate:hydrogen-peroxide oxidoreductase (EC 1.11.1.11), no gene assigned.

L-ascorbate degradation II (bacterial, aerobic)
- 2 H+ + 2 Ascorbate radical → L-Ascorbate + Dehydroascorbate in the cytosol. rxn02280 (EC 1.11.1.11), no gene assigned.
- H2O2 + L-Ascorbate → 2 H2O + Dehydroascorbate in the cytosol. L-Ascorbate:hydrogen-peroxide oxidoreductase (EC 1.11.1.11), no gene assigned.

L-ascorbate biosynthesis IV (animals, D-glucuronate pathway)
- H+ + L-Ascorbate → L-xylo-Hexulonolactone in the cytosol. rxn00449 (EC 1.1.3.8), encoded by gnl_DSMZ_unitig_0_quiver_consensus_462869_463987 or gnl_DSMZ_unitig_0_quiver_consensus_464014_465303.
- O2 + L-Gulonolactone → H2O2 + L-xylo-Hexulonolactone in the cytosol. L-gulono-1,4-lactone:oxygen 2-oxidoreductase (EC 1.1.3.8), encoded by gnl_DSMZ_unitig_0_quiver_consensus_462869_463987 or gnl_DSMZ_unitig_0_quiver_consensus_464014_465303.

L-ornithine degradation II (Stickland reaction)
- Ornithine ⇌ D-Ornithine in the cytosol. ornithine racemase (EC 5.1.1.10, 5.1.1.12), encoded by gnl_DSMZ_unitig_0_quiver_consensus_2471289_2470603.
- Carbamoylphosphate + Ornithine → Phosphate + H+ + Citrulline in the cytosol. Carbamoyl-phosphate:L-ornithine carbamoyltransferase (EC 2.1.3.3), no gene assigned.

staphyloferrin A biosynthesis
- Ornithine ⇌ D-Ornithine in the cytosol. ornithine racemase (EC 5.1.1.10, 5.1.1.12), encoded by gnl_DSMZ_unitig_0_quiver_consensus_2471289_2470603.

L-tyrosine degradation II
- 2-Oxoglutarate + L-Tryptophan ⇌ L-Glutamate + Indolepyruvate in the cytosol. L-Tryptophan:2-oxoglutarate aminotransferase (EC 2.6.1.1, 2.6.1.57, 2.6.1.27), encoded by gnl_DSMZ_unitig_0_quiver_consensus_525012_523801.
- 2-Oxoglutarate + 5-Hydroxy-L-tryptophan ⇌ L-Glutamate + 5-Hydroxyindolepyruvate in the cytosol. 5-Hydroxy-L-tryptophan:2-oxoglutarate aminotransferase (EC 2.6.1.1, 2.6.1.57, 2.6.1.27), encoded by gnl_DSMZ_unitig_0_quiver_consensus_525012_523801.

4-hydroxyphenylpyruvate biosynthesis
- 2-Oxoglutarate + L-Tryptophan ⇌ L-Glutamate + Indolepyruvate in the cytosol. L-Tryptophan:2-oxoglutarate aminotransferase (EC 2.6.1.1, 2.6.1.57, 2.6.1.27), encoded by gnl_DSMZ_unitig_0_quiver_consensus_525012_523801.
- 2-Oxoglutarate + 5-Hydroxy-L-tryptophan ⇌ L-Glutamate + 5-Hydroxyindolepyruvate in the cytosol. 5-Hydroxy-L-tryptophan:2-oxoglutarate aminotransferase (EC 2.6.1.1, 2.6.1.57, 2.6.1.27), encoded by gnl_DSMZ_unitig_0_quiver_consensus_525012_523801.

L-tyrosine degradation IV (to 4-methylphenol)
- 2-Oxoglutarate + L-Tryptophan ⇌ L-Glutamate + Indolepyruvate in the cytosol. L-Tryptophan:2-oxoglutarate aminotransferase (EC 2.6.1.1, 2.6.1.57, 2.6.1.27), encoded by gnl_DSMZ_unitig_0_quiver_consensus_525012_523801.
- 2-Oxoglutarate + 5-Hydroxy-L-tryptophan ⇌ L-Glutamate + 5-Hydroxyindolepyruvate in the cytosol. 5-Hydroxy-L-tryptophan:2-oxoglutarate aminotransferase (EC 2.6.1.1, 2.6.1.57, 2.6.1.27), encoded by gnl_DSMZ_unitig_0_quiver_consensus_525012_523801.

atromentin biosynthesis
- 2-Oxoglutarate + L-Tryptophan ⇌ L-Glutamate + Indolepyruvate in the cytosol. L-Tryptophan:2-oxoglutarate aminotransferase (EC 2.6.1.1, 2.6.1.57, 2.6.1.27), encoded by gnl_DSMZ_unitig_0_quiver_consensus_525012_523801.
- 2-Oxoglutarate + 5-Hydroxy-L-tryptophan ⇌ L-Glutamate + 5-Hydroxyindolepyruvate in the cytosol. 5-Hydroxy-L-tryptophan:2-oxoglutarate aminotransferase (EC 2.6.1.1, 2.6.1.57, 2.6.1.27), encoded by gnl_DSMZ_unitig_0_quiver_consensus_525012_523801.

L-tryptophan degradation IV (via indole-3-lactate)
- 2-Oxoglutarate + L-Tryptophan ⇌ L-Glutamate + Indolepyruvate in the cytosol. L-Tryptophan:2-oxoglutarate aminotransferase (EC 2.6.1.1, 2.6.1.57, 2.6.1.27), encoded by gnl_DSMZ_unitig_0_quiver_consensus_525012_523801.
- 2-Oxoglutarate + 5-Hydroxy-L-tryptophan ⇌ L-Glutamate + 5-Hydroxyindolepyruvate in the cytosol. 5-Hydroxy-L-tryptophan:2-oxoglutarate aminotransferase (EC 2.6.1.1, 2.6.1.57, 2.6.1.27), encoded by gnl_DSMZ_unitig_0_quiver_consensus_525012_523801.

tropane alkaloids biosynthesis
- 2-Oxoglutarate + L-Phenylalanine ⇌ L-Glutamate + Phenylpyruvate in the cytosol. L-Phenylalanine:2-oxoglutarate aminotransferase (EC 2.6.1.1, 2.6.1.57, 2.6.1.27), encoded by gnl_DSMZ_unitig_0_quiver_consensus_525012_523801.
- 2-Oxoglutarate + L-Tyrosine ⇌ L-Glutamate + p-hydroxyphenylpyruvate in the cytosol. L-Tyrosine:2-oxoglutarate aminotransferase (EC 2.6.1.1), encoded by gnl_DSMZ_unitig_0_quiver_consensus_525012_523801.

phenylpropanoid biosynthesis, initial reactions
- L-Phenylalanine → NH3 + (E)-Cinnamate in the cytosol. L-phenylalanine ammonia-lyase (trans-cinnamate-forming) (EC 4.3.1.23, 4.3.1.25), encoded by gnl_DSMZ_unitig_0_quiver_consensus_601711_603219.

ephedrine biosynthesis
- L-Phenylalanine → NH3 + (E)-Cinnamate in the cytosol. L-phenylalanine ammonia-lyase (trans-cinnamate-forming) (EC 4.3.1.23, 4.3.1.25), encoded by gnl_DSMZ_unitig_0_quiver_consensus_601711_603219.

trans-cinnamoyl-CoA biosynthesis
- L-Phenylalanine → NH3 + (E)-Cinnamate in the cytosol. L-phenylalanine ammonia-lyase (trans-cinnamate-forming) (EC 4.3.1.23, 4.3.1.25), encoded by gnl_DSMZ_unitig_0_quiver_consensus_601711_603219.

avenanthramide biosynthesis
- L-Phenylalanine → NH3 + (E)-Cinnamate in the cytosol. L-phenylalanine ammonia-lyase (trans-cinnamate-forming) (EC 4.3.1.23, 4.3.1.25), encoded by gnl_DSMZ_unitig_0_quiver_consensus_601711_603219.
- ATP + CoA + Ferulate → PPi + H+ + AMP + Feruloyl-CoA in the cytosol. Ferulate:CoA ligase (AMP-forming) (EC 6.2.1.34), encoded by gnl_DSMZ_unitig_0_quiver_consensus_1283061_1281646 or gnl_DSMZ_unitig_0_quiver_consensus_1560203_1558659 or gnl_DSMZ_unitig_0_quiver_consensus_211652_213187 or gnl_DSMZ_unitig_0_quiver_consensus_502254_503696 or gnl_DSMZ_unitig_0_quiver_consensus_905766_904294.

pyruvate fermentation to lactate
- NAD + L-Lactate ⇌ H+ + Pyruvate + NADH in the cytosol. (S)-Lactate:NAD+ oxidoreductase (EC 1.1.1.27), encoded by gnl_DSMZ_unitig_0_quiver_consensus_140496_139081 or gnl_DSMZ_unitig_0_quiver_consensus_141284_140565 or gnl_DSMZ_unitig_0_quiver_consensus_2301076_2299763 or gnl_DSMZ_unitig_0_quiver_consensus_2301957_2301238.
- NAD + 3-Mercaptolactate ⇌ H+ + NADH + Mercaptopyruvate in the cytosol. 3-Mercaptolactate:NAD+ oxidoreductase (EC 1.1.1.27), encoded by gnl_DSMZ_unitig_0_quiver_consensus_140496_139081 or gnl_DSMZ_unitig_0_quiver_consensus_141284_140565 or gnl_DSMZ_unitig_0_quiver_consensus_2301076_2299763 or gnl_DSMZ_unitig_0_quiver_consensus_2301957_2301238.

1,2-dichloroethane degradation
- H2O + NADP + Acetaldehyde → 2 H+ + NADPH + Acetate in the cytosol. Acetaldehyde:NADP+ oxidoreductase (EC 1.2.1.4), encoded by gnl_DSMZ_unitig_0_quiver_consensus_1021363_1022832 or gnl_DSMZ_unitig_0_quiver_consensus_1032950_1034404 or gnl_DSMZ_unitig_0_quiver_consensus_1567961_1566486 or gnl_DSMZ_unitig_0_quiver_consensus_2459042_2457567 or gnl_DSMZ_unitig_0_quiver_consensus_2879809_2881311 or gnl_DSMZ_unitig_0_quiver_consensus_3071947_3070475.
- H2O + NADP + 6-Oxohexanoate ⇌ 2 H+ + NADPH + Adipate in the cytosol. 6-Oxohexanoate:NADP oxidoreductase (EC 1.2.1.4), encoded by gnl_DSMZ_unitig_0_quiver_consensus_1021411_1022844 or gnl_DSMZ_unitig_0_quiver_consensus_1032938_1034398 or gnl_DSMZ_unitig_0_quiver_consensus_1567961_1566486 or gnl_DSMZ_unitig_0_quiver_consensus_2879809_2881311 or gnl_DSMZ_unitig_0_quiver_consensus_3071914_3070475.

4-aminobutanoate degradation IV
- H2O + NAD + 4-Oxobutanoate → 2 H+ + NADH + Succinate in the cytosol. Succinate-semialdehyde:NAD+ oxidoreductase (EC 1.2.1.24), encoded by gnl_DSMZ_unitig_0_quiver_consensus_1021363_1022832 or gnl_DSMZ_unitig_0_quiver_consensus_1032989_1034404 or gnl_DSMZ_unitig_0_quiver_consensus_1567961_1566486 or gnl_DSMZ_unitig_0_quiver_consensus_2459018_2457528 or gnl_DSMZ_unitig_0_quiver_consensus_2879809_2881311 or gnl_DSMZ_unitig_0_quiver_consensus_3071914_3070475.

4-aminobutanoate degradation I
- H2O + NAD + 4-Oxobutanoate → 2 H+ + NADH + Succinate in the cytosol. Succinate-semialdehyde:NAD+ oxidoreductase (EC 1.2.1.24), encoded by gnl_DSMZ_unitig_0_quiver_consensus_1021363_1022832 or gnl_DSMZ_unitig_0_quiver_consensus_1032989_1034404 or gnl_DSMZ_unitig_0_quiver_consensus_1567961_1566486 or gnl_DSMZ_unitig_0_quiver_consensus_2459018_2457528 or gnl_DSMZ_unitig_0_quiver_consensus_2879809_2881311 or gnl_DSMZ_unitig_0_quiver_consensus_3071914_3070475.
- 2-Oxoglutarate + beta-Alanine ⇌ L-Glutamate + 3-Oxopropanoate in the cytosol. beta-alanine:2-oxoglutarate aminotransferase (EC 2.6.1.120), encoded by gnl_DSMZ_unitig_0_quiver_consensus_1020694_1019390 or gnl_DSMZ_unitig_0_quiver_consensus_3014707_3013403 or gnl_DSMZ_unitig_0_quiver_consensus_3072092_3073279.

N-methylpyrrolidone degradation
- H2O + NAD + 4-Oxobutanoate → 2 H+ + NADH + Succinate in the cytosol. Succinate-semialdehyde:NAD+ oxidoreductase (EC 1.2.1.24), encoded by gnl_DSMZ_unitig_0_quiver_consensus_1021363_1022832 or gnl_DSMZ_unitig_0_quiver_consensus_1032989_1034404 or gnl_DSMZ_unitig_0_quiver_consensus_1567961_1566486 or gnl_DSMZ_unitig_0_quiver_consensus_2459018_2457528 or gnl_DSMZ_unitig_0_quiver_consensus_2879809_2881311 or gnl_DSMZ_unitig_0_quiver_consensus_3071914_3070475.

4-hydroxyphenylacetate degradation
- H2O + NADP + 4-Oxobutanoate → 2 H+ + NADPH + Succinate in the cytosol. Succinate-semialdehyde:NADP+ oxidoreductase (EC 1.2.1.79), encoded by gnl_DSMZ_unitig_0_quiver_consensus_1021411_1022826 or gnl_DSMZ_unitig_0_quiver_consensus_1032989_1034404 or gnl_DSMZ_unitig_0_quiver_consensus_1567961_1566486 or gnl_DSMZ_unitig_0_quiver_consensus_2459018_2457528 or gnl_DSMZ_unitig_0_quiver_consensus_2879809_2881311 or gnl_DSMZ_unitig_0_quiver_consensus_3071938_3070481.
- H2O + NAD + 5-Carboxymethyl-2-hydroxymuconic semialdehyde ⇌ 2 H+ + NADH + 5-Carboxymethyl-2-hydroxymuconate in the cytosol. 5-carboxymethyl-2-hydroxymuconic-semialdehyde:NAD+ oxidoreductase (EC 1.2.1.60), encoded by gnl_DSMZ_unitig_0_quiver_consensus_1021387_1022814 or gnl_DSMZ_unitig_0_quiver_consensus_1032989_1034404 or gnl_DSMZ_unitig_0_quiver_consensus_1567961_1566486 or gnl_DSMZ_unitig_0_quiver_consensus_2459018_2457528 or gnl_DSMZ_unitig_0_quiver_consensus_2879809_2881311 or gnl_DSMZ_unitig_0_quiver_consensus_3071914_3070475 or gnl_DSMZ_unitig_0_quiver_consensus_3193510_3192083.

nicotine degradation I (pyridine pathway)
- H2O + NADP + 4-Oxobutanoate → 2 H+ + NADPH + Succinate in the cytosol. Succinate-semialdehyde:NADP+ oxidoreductase (EC 1.2.1.79), encoded by gnl_DSMZ_unitig_0_quiver_consensus_1021411_1022826 or gnl_DSMZ_unitig_0_quiver_consensus_1032989_1034404 or gnl_DSMZ_unitig_0_quiver_consensus_1567961_1566486 or gnl_DSMZ_unitig_0_quiver_consensus_2459018_2457528 or gnl_DSMZ_unitig_0_quiver_consensus_2879809_2881311 or gnl_DSMZ_unitig_0_quiver_consensus_3071938_3070481.
- 2-Oxoglutarate + beta-Alanine ⇌ L-Glutamate + 3-Oxopropanoate in the cytosol. beta-alanine:2-oxoglutarate aminotransferase (EC 2.6.1.120), encoded by gnl_DSMZ_unitig_0_quiver_consensus_1020694_1019390 or gnl_DSMZ_unitig_0_quiver_consensus_3014707_3013403 or gnl_DSMZ_unitig_0_quiver_consensus_3072092_3073279.

4-aminobutanoate degradation II
- H2O + NADP + 4-Oxobutanoate → 2 H+ + NADPH + Succinate in the cytosol. Succinate-semialdehyde:NADP+ oxidoreductase (EC 1.2.1.79), encoded by gnl_DSMZ_unitig_0_quiver_consensus_1021411_1022826 or gnl_DSMZ_unitig_0_quiver_consensus_1032989_1034404 or gnl_DSMZ_unitig_0_quiver_consensus_1567961_1566486 or gnl_DSMZ_unitig_0_quiver_consensus_2459018_2457528 or gnl_DSMZ_unitig_0_quiver_consensus_2879809_2881311 or gnl_DSMZ_unitig_0_quiver_consensus_3071938_3070481.
- 2-Oxoglutarate + beta-Alanine ⇌ L-Glutamate + 3-Oxopropanoate in the cytosol. beta-alanine:2-oxoglutarate aminotransferase (EC 2.6.1.120), encoded by gnl_DSMZ_unitig_0_quiver_consensus_1020694_1019390 or gnl_DSMZ_unitig_0_quiver_consensus_3014707_3013403 or gnl_DSMZ_unitig_0_quiver_consensus_3072092_3073279.

nicotine degradation II (pyrrolidine pathway)
- H2O + NADP + 4-Oxobutanoate → 2 H+ + NADPH + Succinate in the cytosol. Succinate-semialdehyde:NADP+ oxidoreductase (EC 1.2.1.79), encoded by gnl_DSMZ_unitig_0_quiver_consensus_1021411_1022826 or gnl_DSMZ_unitig_0_quiver_consensus_1032989_1034404 or gnl_DSMZ_unitig_0_quiver_consensus_1567961_1566486 or gnl_DSMZ_unitig_0_quiver_consensus_2459018_2457528 or gnl_DSMZ_unitig_0_quiver_consensus_2879809_2881311 or gnl_DSMZ_unitig_0_quiver_consensus_3071938_3070481.

L-lysine biosynthesis IV
- H2O + NAD + Saccharopine ⇌ H+ + NADH + 2-Oxoglutarate + L-Lysine in the cytosol. N6-(L-1,3-Dicarboxypropyl)-L-lysine:NAD+ oxidoreductase (L-lysine-forming) (EC 1.5.1.7), encoded by gnl_DSMZ_unitig_0_quiver_consensus_2981304_2982590.
- 2-Oxoglutarate + L-2-Aminoadipate ⇌ L-Glutamate + 2-Oxoadipate in the cytosol. L-2-Aminoadipate:2-oxoglutarate aminotransferase (EC 2.6.1.39), encoded by gnl_DSMZ_unitig_0_quiver_consensus_3072080_3073282.

jadomycin biosynthesis
- ATP + H2CO3 + Acetyl-CoA → Phosphate + H+ + ADP + Malonyl-CoA in the cytosol. Acetyl-CoA:carbon-dioxide ligase (ADP-forming) (EC 6.4.1.2), encoded by gnl_DSMZ_unitig_0_quiver_consensus_1152082_1150631 and (gnl_DSMZ_unitig_0_quiver_consensus_1899236_1900618 or gnl_DSMZ_unitig_0_quiver_consensus_2312037_2313608 or gnl_DSMZ_unitig_0_quiver_consensus_2327750_2326266 or gnl_DSMZ_unitig_0_quiver_consensus_508565_511753).

glycine biosynthesis IV
- L-Threonine → Glycine + Acetaldehyde in the cytosol. L-threonine acetaldehyde-lyase (glycine-forming) (EC 4.1.2.48, 4.1.2.5), encoded by gnl_DSMZ_unitig_0_quiver_consensus_1030507_1029488.
- L-Allothreonine ⇌ Glycine + Acetaldehyde in the cytosol. L-Allothreonine acetaldehyde-lyase (EC 4.1.2.48, 4.1.2.5), encoded by gnl_DSMZ_unitig_0_quiver_consensus_1030507_1029488.

L-threonine degradation IV
- L-Threonine → Glycine + Acetaldehyde in the cytosol. L-threonine acetaldehyde-lyase (glycine-forming) (EC 4.1.2.48, 4.1.2.5), encoded by gnl_DSMZ_unitig_0_quiver_consensus_1030507_1029488.
- L-Allothreonine ⇌ Glycine + Acetaldehyde in the cytosol. L-Allothreonine acetaldehyde-lyase (EC 4.1.2.48, 4.1.2.5), encoded by gnl_DSMZ_unitig_0_quiver_consensus_1030507_1029488.

urea degradation I
- ATP + H2CO3 + Urea → Phosphate + H+ + ADP + Allophanate in the cytosol. Urea:carbon-dioxide ligase (ADP-forming) (EC 6.3.4.6, 3.5.1.45), encoded by gnl_DSMZ_unitig_0_quiver_consensus_1780842_1779238.
- H2O + CO2 + ATP + Urea → Phosphate + 2 H+ + ADP + Allophanate in the cytosol. Urea carboxylase (EC 6.3.4.6, 3.5.1.45), encoded by gnl_DSMZ_unitig_0_quiver_consensus_1780842_1779238.

L-cysteine degradation II
- H2O + L-Cysteine → H+ + Pyruvate + NH3 + H2S in the cytosol. L-Cysteine hydrogen-sulfide-lyase (deaminating; pyruvate-forming) (EC 4.4.1.1, 4.2.1.15), encoded by gnl_DSMZ_unitig_0_quiver_consensus_1153011_1154315 or gnl_DSMZ_unitig_0_quiver_consensus_1877737_1876727 or gnl_DSMZ_unitig_0_quiver_consensus_2509802_2508678 or gnl_DSMZ_unitig_0_quiver_consensus_958988_957942.

nitrate reduction V (assimilatory)
- 5 H+ + Nitrite + 3 NADPH → 2 H2O + NH3 + 3 NADP in the cytosol. Nitrite reductase (NAD(P)H) (EC 1.7.1.4, 1.6.6.4), encoded by gnl_DSMZ_unitig_0_quiver_consensus_2181574_2184072.

nitrate reduction II (assimilatory)
- H+ + NADH + Nitrate → H2O + Nitrite + NAD in the cytosol. nitrite:NAD+ oxidoreductase (EC 1.7.1.1, 1.6.6.1), encoded by gnl_DSMZ_unitig_0_quiver_consensus_2177794_2179938 and gnl_DSMZ_unitig_0_quiver_consensus_2180022_2181428.
- 8 H+ + Nitrite + 6 Reducedferredoxin → 2 H2O + NH3 + 6 Oxidizedferredoxin in the cytosol. Ammonia:ferredoxin oxidoreductase (EC 1.7.7.1), encoded by gnl_DSMZ_unitig_0_quiver_consensus_1657124_1655502.

3-oxoadipate degradation
- CoA + 3-Oxoadipyl-CoA → Acetyl-CoA + Succinyl-CoA in the cytosol. Succinyl-CoA:acetyl-CoA C-acyltransferase (EC 2.3.1.9, 2.3.1.16), encoded by gnl_DSMZ_unitig_0_quiver_consensus_1456255_1457514 or gnl_DSMZ_unitig_0_quiver_consensus_2229361_2230407.

4-methylcatechol degradation (ortho cleavage)
- CoA + 3-Oxoadipyl-CoA → Acetyl-CoA + Succinyl-CoA in the cytosol. Succinyl-CoA:acetyl-CoA C-acyltransferase (EC 2.3.1.9, 2.3.1.16), encoded by gnl_DSMZ_unitig_0_quiver_consensus_1456255_1457514 or gnl_DSMZ_unitig_0_quiver_consensus_2229361_2230407.

CDP-diacylglycerol biosynthesis II
- H+ + NADH + Glycerone-phosphate → NAD + Glycerol-3-phosphate in the cytosol. sn-Glycerol-3-phosphate:NAD+ 2-oxidoreductase (EC 1.1.1.94), encoded by gnl_DSMZ_unitig_0_quiver_consensus_956862_957848.
- H+ + NADPH + Glycerone-phosphate → NADP + Glycerol-3-phosphate in the cytosol. sn-Glycerol-3-phosphate:NADP+ 2-oxidoreductase (EC 1.1.1.94), encoded by gnl_DSMZ_unitig_0_quiver_consensus_956862_957848.

CDP-diacylglycerol biosynthesis I
- H+ + NADH + Glycerone-phosphate → NAD + Glycerol-3-phosphate in the cytosol. sn-Glycerol-3-phosphate:NAD+ 2-oxidoreductase (EC 1.1.1.94), encoded by gnl_DSMZ_unitig_0_quiver_consensus_956862_957848.
- H+ + NADPH + Glycerone-phosphate → NADP + Glycerol-3-phosphate in the cytosol. sn-Glycerol-3-phosphate:NADP+ 2-oxidoreductase (EC 1.1.1.94), encoded by gnl_DSMZ_unitig_0_quiver_consensus_956862_957848.

CDP-diacylglycerol biosynthesis III
- H+ + NADH + Glycerone-phosphate → NAD + Glycerol-3-phosphate in the cytosol. sn-Glycerol-3-phosphate:NAD+ 2-oxidoreductase (EC 1.1.1.94), encoded by gnl_DSMZ_unitig_0_quiver_consensus_956862_957848.
- H+ + NADPH + Glycerone-phosphate → NADP + Glycerol-3-phosphate in the cytosol. sn-Glycerol-3-phosphate:NADP+ 2-oxidoreductase (EC 1.1.1.94), encoded by gnl_DSMZ_unitig_0_quiver_consensus_956862_957848.

phosphatidate biosynthesis (yeast)
- H+ + NADH + Glycerone-phosphate → NAD + Glycerol-3-phosphate in the cytosol. sn-Glycerol-3-phosphate:NAD+ 2-oxidoreductase (EC 1.1.1.94), encoded by gnl_DSMZ_unitig_0_quiver_consensus_956862_957848.

thiosulfate oxidation I (to tetrathionate)
- 3 H+ + 3 NADPH + Sulfite → 3 H2O + 3 NADP + H2S in the cytosol. hydrogen-sulfide:NADP+ oxidoreductase (EC 1.8.1.2), no gene assigned.

glutathione biosynthesis
- ATP + L-Glutamate + L-Cysteine → Phosphate + H+ + ADP + gamma-Glutamylcysteine in the cytosol. L-Glutamate:L-cysteine gamma-ligase (ADP-forming) (EC 6.3.2.2), encoded by gnl_DSMZ_unitig_0_quiver_consensus_582655_581534.

homoglutathione biosynthesis
- ATP + L-Glutamate + L-Cysteine → Phosphate + H+ + ADP + gamma-Glutamylcysteine in the cytosol. L-Glutamate:L-cysteine gamma-ligase (ADP-forming) (EC 6.3.2.2), encoded by gnl_DSMZ_unitig_0_quiver_consensus_582655_581534.

ophthalmate biosynthesis
- ATP + L-Glutamate + L-Cysteine → Phosphate + H+ + ADP + gamma-Glutamylcysteine in the cytosol. L-Glutamate:L-cysteine gamma-ligase (ADP-forming) (EC 6.3.2.2), encoded by gnl_DSMZ_unitig_0_quiver_consensus_582655_581534.

L-cysteine degradation III
- 2-Oxoglutarate + L-Cysteine ⇌ L-Glutamate + Mercaptopyruvate in the cytosol. L-Cysteine:2-oxoglutarate aminotransferase (EC 2.6.1.1), encoded by gnl_DSMZ_unitig_0_quiver_consensus_525012_523801.